KBase model GCF_000007565.2: Transport, Vacuolar
Organism: Pseudomonas putida KT2440
3 reactions and 14 genes.
The model file names no subsystems; reactions are grouped by the subsystem or pathway that their identifiers have in BiGG, VMH, KEGG or MetaCyc, so a group may be only a fragment of its pathway.

reaction | equation | compartment | EC | gene rule | PMID
H2Ot5 | H2O [cytosol] -> H2O [extracellular space] | several | - | - | -
GLUt2 | L-Glutamate [extracellular space] + H+ [extracellular space] <-> L-Glutamate [cytosol] + H+ [cytosol] | several | - | PP_0137 | -
L-lysine transport out via proton antiport reversible | L-Lysine [cytosol] + H+ [extracellular space] <-> L-Lysine [extracellular space] + H+ [cytosol] | several | - | PP_3653 and PP_0916 and PP_3652 and PP_3438 and PP_2429 and PP_3405 and PP_3565 and PP_1248 and PP_3021 and PP_3025 and PP_2388 and PP_3625 and PP_2171 | -

Genes: PP_0137, PP_3653, PP_0916, PP_3652, PP_3438, PP_2429, PP_3405, PP_3565, PP_1248, PP_3021, PP_3025, PP_2388, PP_3625, PP_2171